Nitrogen metabolism in Escherichia coli KTE211
Subsystem of AGORA2 Escherichia coli KTE211, a genome-scale metabolic model of Escherichia coli KTE211, version 2.01. It holds 4 reactions and 4 genes.

1. NADH:hydroxylamine oxidoreductase (HAMNOR)
   Water + Nicotinamide adenine dinucleotide + Ammonium <-> 2 proton + Hydroxylamine + Nicotinamide adenine dinucleotide - reduced  (cytosol)
   Genes: WP_000458841.1 or A15W_RS15840

2. nitric oxide dioxygenase (NODOx), EC 1.14.12.17
   Nicotinamide adenine dinucleotide - reduced + 2 Nitric oxide + 2 O2 -> proton + Nicotinamide adenine dinucleotide + 2 Nitrate  (cytosol)
   Genes: 1181757.3.3152_88.peg

3. nitric oxide dioxygenase (NODOy), EC 1.14.12.17
   Nicotinamide adenine dinucleotide phosphate - reduced + 2 Nitric oxide + 2 O2 -> proton + Nicotinamide adenine dinucleotide phosphate + 2 Nitrate  (cytosol)
   Genes: 1181757.3.3152_88.peg

4. Ureidoglycolate hydrolase (UGLYCH), EC 3.5.3.19
   Water + 2 proton + (-)-Ureidoglycolate -> Carbon dioxide + glyoxylate + 2 Ammonium  (cytosol)
   Genes: A15W_RS17545

Genes: WP_000458841.1, A15W_RS15840, 1181757.3.3152_88.peg, A15W_RS17545